One subsystem of AGORA2 Mycobacterium abscessus 3A 0122 S, a genome-scale metabolic model of Mycobacterium abscessus 3A 0122 S, version 2.01: 4 reactions and 4 genes.
Reactions are grouped by the subsystem they have in other AGORA2 strains.

- Adenine + 5-Phospho-alpha-D-ribose 1-diphosphate => AMP + Diphosphate in the cytoplasm. Adenine Phosphoribosyltransferase (EC 2.4.2.7, 2.4.2.8), encoded by HK02_RS13005.
- Guanine + 5-Phospho-alpha-D-ribose 1-diphosphate => GMP + Diphosphate in the cytoplasm. Guanine Phosphoribosyltransferase (EC 2.4.2.22, 2.4.2.7, 2.4.2.8), encoded by HK02_RS23310.
- Hypoxanthine + 5-Phospho-alpha-D-ribose 1-diphosphate => IMP + Diphosphate in the cytoplasm. Hypoxanthine Phosphoribosyltransferase (Hypoxanthine) (EC 2.4.2.8), encoded by HK02_RS23310.
- 5-Phospho-alpha-D-ribose 1-diphosphate + uracil => Diphosphate + UMP in the cytoplasm. uracil phosphoribosyltransferase (EC 2.4.2.9), encoded by HK02_RS13230 and (HK02_RS08975 or HK02_RS13230).

Subsystem: Nucleotide salvage pathway